Path2Models BMID000000141905: Taurine and hypotaurine metabolism
Organism: Halorhodospira halophila (strain DSM 244 / SL1)
3 reactions and 11 genes.
The model assigns no subsystems; reactions are grouped by the KEGG pathway of their KEGG reaction, so a group may be only a fragment of its pathway. Arrows are two-way because the pipeline did not curate directions.

1. L-glutamate:NAD+ oxidoreductase (deaminating) (MNXR32818_i), EC 1.4.1.2, 1.4.1.3, 1.4.1.4
   H2O + NAD(+) + L-glutamate <-> H(+) + NADH(2-) + NH4(+) + 2-oxoglutarate  (intracellular)
   Genes: Hhal_1031 or Hhal_0060 or Hhal_0543 or Hhal_1056 or Hhal_1057 or Hhal_1616 or Hhal_1617 or MetaCyc_GI3I_1065_MONOMER

2. ATP:acetate phosphotransferase (MNXR390_i), EC 2.7.2.1, 2.7.2.15
   acetyl phosphate(2-) + ADP <-> acetate + ATP  (intracellular)
   Genes: Hhal_2060 or MetaCyc_GI3I_2109_MONOMER

3. acetyl-CoA:phosphate acetyltransferase (MNXR4502_i), EC 2.3.1.8
   CoA + acetyl phosphate(2-) <-> acetyl-CoA(4-) + phosphate  (intracellular)
   Genes: MetaCyc_GI3I_2110_MONOMER